Glycine and Serine Metabolism in an organism or community that the file does not name
Subsystem of 1124 (emmaatlls/git_repository_emma), a genome-scale metabolic model of an organism or community that the file does not name. It holds 13 reactions and 13 genes.
The model file names no subsystems; reactions are grouped by the subsystem or pathway that their identifiers have in BiGG, VMH, KEGG or MetaCyc, so a group may be only a fragment of its pathway.

- 4-Hydroxy-L-threonine <=> Glycolaldehyde + Glycine in the cytosol. 4-hydroxy-L-threonine aldolase, no gene assigned.
- L-Serine + 5,6,7,8-Tetrahydrofolate <=> Glycine + H2O + 5,10-Methylenetetrahydrofolate in the cytosol. Glycine hydroxymethyltransferase, reversible (EC 2.1.2.1), encoded by NDLJNA_00269.
- Acetyl-CoA + Glycine <=> L-2-Amino-3-oxobutanoate + CoA in the cytosol. Glycine C-acetyltransferase (EC 2.3.1.29, 2.3.1.37), encoded by NDLJNA_00788 or NDLJNA_02563.
- NADP+ + D-Serine <=> 2-Aminomalonate semialdehyde + H+ + NADPH in the cytosol. D-serine dehydrogenase, encoded by NDLJNA_02543 or NDLJNA_04156.
- NADP+ + L-Serine <=> 2-Aminomalonate semialdehyde + H+ + NADPH in the cytosol. L-serine dehydrogenase (EC 1.1.1.276), encoded by NDLJNA_02543 or NDLJNA_04156.
- ATP + (R)-Glycerate => D-Glycerate 2-phosphate + ADP + H+ in the cytosol. Glycerate kinase (EC 2.7.1.165, 2.7.1.31), no gene assigned.
- 3-Phospho-D-glycerate + NAD+ => 3-Phosphohydroxypyruvate + H+ + NADH in the cytosol. Phosphoglycerate dehydrogenase (EC 1.1.1.95), encoded by NDLJNA_00748 or NDLJNA_02409.
- 3-Phosphohydroxypyruvate + L-Glutamate => 2-Oxoglutarate + O-Phospho-L-serine in the cytosol. Phosphoserine transaminase (EC 2.6.1.52), encoded by NDLJNA_00747.
- H2O + O-Phospho-L-serine => Phosphate + L-Serine in the cytosol. Phosphoserine phosphatase (L-serine) (EC 3.1.3.3), encoded by NDLJNA_01560.
- L-Serine => Ammonium + Pyruvate in the cytosol. L-serine deaminase (EC 4.3.1.15, 4.3.1.17, 4.3.1.19), encoded by NDLJNA_03641.
- H2O + O2 + Sarcosine => Formaldehyde + Glycine + Hydrogen peroxide in the cytosol. Sarcosine oxidase (EC 1.5.3.1), encoded by NDLJNA_01405.
- D-Serine => Ammonium + Pyruvate in the cytosol. D-serine deaminase (EC 4.3.1.18), encoded by NDLJNA_02588.
- NAD+ + L-Threonine => L-2-Amino-3-oxobutanoate + H+ + NADH in the cytosol. L-threonine dehydrogenase (EC 1.1.1.103), encoded by NDLJNA_02089.